One subsystem of AGORA2 Streptococcus pneumoniae G54, a genome-scale metabolic model of Streptococcus pneumoniae G54, version 2.01: 29 reactions and 34 genes.

1. 6-phospho-beta-glucosidase, EC 3.2.1.86
   H2O + Salicin 6-phosphate -> 2-(Hydroxymethyl)phenol + D-Glucose 6-phosphate  (cytosol)
   Genes: g.1878.peg.1976 or g.1878.peg.1076

2. alpha-D-Glucose 6-phosphate ketol-isomerase, EC 5.3.1.9
   D-Glucose 6-phosphate <-> beta-D-glucose 6-phosphate  (cytosol)
   Genes: g.1878.peg.1444

3. beta-D-Glucose 6-phosphate ketol-isomerase, EC 5.3.1.9
   beta-D-glucose 6-phosphate <-> D-Fructose 6-phosphate  (cytosol)
   Genes: g.1878.peg.1444

4. Phosphofructokinase, EC 2.7.1.11
   ATP + D-Fructose 6-phosphate -> ADP + D-Fructose 1,6-bisphosphate + H+  (cytosol)
   Genes: 512566.5.877_22.peg

5. Fructose-Bisphosphate Aldolase, EC 4.1.2.13
   D-Fructose 1,6-bisphosphate <-> Dihydroxyacetone phosphate + Glyceraldehyde 3-phosphate  (cytosol)
   Genes: 512566.5.571_5.peg

6. Triose-Phosphate Isomerase, EC 5.3.1.1
   Dihydroxyacetone phosphate <-> Glyceraldehyde 3-phosphate  (cytosol)
   Genes: 512566.5.1568_45.peg

7. glyceraldehyde-3-phosphate dehydrogenase (NADP+) irreversible
   Glyceraldehyde 3-phosphate + H2O + NADP+ -> 3-Phospho-D-glycerate + 2 H+ + NADPH  (cytosol)
   Genes: g.1878.peg.628

8. Phosphoglycerate Kinase, EC 2.7.2.3
   3-Phospho-D-glycerate + ATP <-> 3-Phospho-D-glyceroyl phosphate + ADP  (cytosol)
   Genes: 512566.5.478_30.peg

9. Glyceraldehyde-3-Phosphate Dehydrogenase, EC 1.2.1.12, 1.2.1.59
   Glyceraldehyde 3-phosphate + NAD+ + phosphate <-> 3-Phospho-D-glyceroyl phosphate + H+ + NADH  (cytosol)
   Genes: 512566.5.1988_11.peg

10. D-Glyceraldehyde-3-phosphate:NADP+ oxidoreductase(phosphorylating), EC 1.2.1.13, 1.2.1.59
   Glyceraldehyde 3-phosphate + NADP+ + phosphate <-> 3-Phospho-D-glyceroyl phosphate + H+ + NADPH  (cytosol)
   Genes: 512566.5.1093_12.peg

11. Phosphoglycerate Mutase, EC 5.4.2.1, 5.4.2.11, 5.4.2.12
   D-Glycerate 2-phosphate <-> 3-Phospho-D-glycerate  (cytosol)
   Genes: 512566.5.1636_33.peg

12. Glucose-6-Phosphate Isomerase, EC 5.3.1.9
   D-Glucose 6-phosphate <-> D-Fructose 6-phosphate  (cytosol)
   Genes: 512566.5.2054_27.peg

13. Phosphoglucomutase, EC 5.4.2.2, 5.4.2.5, 5.4.2.8
   D-Glucose 1-phosphate <-> D-Glucose 6-phosphate  (cytosol)
   Genes: g.1878.peg.482

14. Salicin 6 phosphate glucohydrolase, EC 3.2.1.86
   H2O + Salicin 6-phosphate -> 2-(Hydroxymethyl)phenol + beta-D-glucose 6-phosphate  (cytosol)
   Genes: (g.1878.peg.1976 or g.1878.peg.1076) or (g.1878.peg.1976 or g.1878.peg.1076)

15. Arbutin 6-phosphate glucohydrolase, EC 3.2.1.86
   Arbutin 6-phosphate + H2O -> D-Glucose 6-phosphate + Hydroquinone  (cytosol)
   Genes: g.1878.peg.1076 or g.1878.peg.1976

16. Arbutin 6-phosphate glucohydrolase, EC 3.2.1.86
   Arbutin 6-phosphate + H2O -> beta-D-glucose 6-phosphate + Hydroquinone  (cytosol)
   Genes: (g.1878.peg.1976 or g.1878.peg.1076) or (g.1878.peg.1976 or g.1878.peg.1076)

17. alcohol dehydrogenase (ethanol), EC 1.1.1.1, 1.1.1.71
   Ethanol + NAD+ <-> Acetaldehyde + H+ + NADH  (cytosol)
   Genes: (g.1878.peg.1093 or g.1878.peg.1371 or g.1878.peg.597 or g.1878.peg.421) or (g.1878.peg.597 or g.1878.peg.421 or g.1878.peg.1093 or g.1878.peg.1371)

18. 6-phospho-beta-glucosidase, EC 3.2.1.86
   6-Phospho-beta-D-glucosyl-(1,4)-D-glucose + H2O -> D-Glucose 6-phosphate + D-glucose  (cytosol)
   Genes: (g.1878.peg.1076 or g.1878.peg.1976) or (g.1878.peg.1976 or g.1878.peg.1076)

19. aldose 1-epimerase (glucose), reversible, EC 5.1.3.3
   beta D-glucose <-> D-glucose  (cytosol)
   Genes: g.1878.peg.1208

20. Hexokinase (D-Glucose:ATP), EC 2.7.1.1, 2.7.1.2
   ATP + D-glucose -> ADP + D-Glucose 6-phosphate + H+  (cytosol)
   Genes: 512566.5.peg.646

21. Enolase, EC 4.2.1.11
   D-Glycerate 2-phosphate <-> H2O + Phosphoenolpyruvate  (cytosol)
   Genes: 512566.5.1102_3.peg

22. Pyruvate Kinase, EC 2.7.1.40
   ADP + H+ + Phosphoenolpyruvate -> ATP + Pyruvate  (cytosol)
   Genes: 512566.5.878_36.peg or 512566.5.879_36.peg

23. L-Lactate Dehydrogenase, EC 1.1.1.27
   L-lactate + NAD+ <-> H+ + NADH + Pyruvate  (cytosol)
   Genes: g.1878.peg.464 or g.1878.peg.464

24. fructose-1-phosphate kinase, EC 2.7.1.56
   ATP + D-Fructose 1-phosphate -> ADP + D-Fructose 1,6-bisphosphate + H+  (cytosol)
   Genes: 512566.5.peg.853

25. glucose-1-phosphate adenylyltransferase, EC 2.7.7.27
   ATP + D-Glucose 1-phosphate + H+ -> ADP alpha-D-glucoside(2-) + Diphosphate  (cytosol)
   Genes: g.1878.peg.166 and g.1878.peg.578

26. ATPD-glucose 6-phosphotransferase, EC 2.7.1.1
   ATP + beta D-glucose -> ADP + beta-D-glucose 6-phosphate + H+  (cytosol)
   Genes: g.1878.peg.1372

27. pyruvate dehydrogenase (dihydrolipoamide) reversible, EC 2.3.1.12
   S-Acetyldihydrolipoamide + CoA <-> Acetyl-CoA + dihydrolipoamide  (cytosol)
   Genes: g.1878.peg.489

28. pyruvate dehydrogenase (dihydrolipoamide dehydrogenase), EC 1.8.1.4
   dihydrolipoamide + NAD+ -> H+ + lipoamide + NADH  (cytosol)
   Genes: g.1878.peg.679 or g.1878.peg.864

29. Phosphofructokinase, EC 2.7.1.11
   ATP + D-Tagatose 6-phosphate -> ADP + H+ + D-Tagatose 1,6-biphosphate  (cytosol)
   Genes: ((g.1878.peg.729 or g.1878.peg.2173) and g.1878.peg.2173) or g.1878.peg.2172 or g.1878.peg.772

Subsystem: Glycolysis/gluconeogenesis